Purine synthesis in Homo sapiens
Subsystem of FastCoreTest (opencobra/cobratoolbox), a genome-scale metabolic model of Homo sapiens. It holds 13 reactions and 6 genes.

- H2O + 5-Phospho-alpha-D-ribose 1-diphosphate + L-glutamine → L-glutamate(1-) + Diphosphate + 5-Phospho-beta-D-ribosylamine in the cytosol. glutamine phosphoribosyldiphosphate amidotransferase (EC 2.4.2.14), encoded by PPAT. PMID 8106516, 8380692, 9108165.
- ATP + Glycine + 5-Phospho-beta-D-ribosylamine ⇌ ADP + H+ + phosphate + N1-(5-Phospho-D-ribosyl)glycinamide in the cytosol. phosphoribosylglycinamide synthase (EC 6.3.4.13), encoded by (GART) or (GART).
- 10-Formyltetrahydrofolate + N1-(5-Phospho-D-ribosyl)glycinamide ⇌ H+ + 5,6,7,8-Tetrahydrofolate + N2-Formyl-N1-(5-phospho-D-ribosyl)glycinamide in the cytosol. phosphoribosylglycinamide formyltransferase (EC 2.1.2.2), encoded by (GART) or (GART). PMID 12450384, 2183217, 9328467, 9473452.
- H2O + ATP + L-glutamine + N2-Formyl-N1-(5-phospho-D-ribosyl)glycinamide → ADP + H+ + phosphate + L-glutamate(1-) + 2-(Formamido)-N1-(5-phospho-D-ribosyl)acetamidine in the cytosol. phosphoribosylformylglycinamidine synthase (EC 6.3.5.3), encoded by PFAS.
- ATP + 2-(Formamido)-N1-(5-phospho-D-ribosyl)acetamidine ⇌ ADP + 2 H+ + phosphate + 5-amino-1-(5-phospho-D-ribosyl)imidazole in the cytosol. 2-(Formamido)-N1-(5-phosphoribosyl)acetamidine cyclo-ligase (ADP-forming) Purine metabolism EC:6.3.3.1, encoded by GART. PMID 4084560.
- CO2 + 5-amino-1-(5-phospho-D-ribosyl)imidazole ⇌ H+ + 5-amino-1-(5-phospho-D-ribosyl)imidazole-4-carboxylate in the cytosol. phosphoribosylaminoimidazole carboxylase (EC 4.1.1.21), encoded by PAICS.
- ATP + L-aspartate(1-) + 5-amino-1-(5-phospho-D-ribosyl)imidazole-4-carboxylate ⇌ ADP + H+ + phosphate + (S)-2-[5-Amino-1-(5-phospho-D-ribosyl)imidazole-4-carboxamido]succinate in the cytosol. phosphoribosylaminoimidazolesuccinocarboxamide synthase, encoded by PAICS.
- (S)-2-[5-Amino-1-(5-phospho-D-ribosyl)imidazole-4-carboxamido]succinate → Fumarate + 5-Amino-1-(5-Phospho-D-ribosyl)imidazole-4-carboxamide in the cytosol. adenylosuccinate lyase (EC 4.3.2.2), encoded by (ADSL) or (ADSL). PMID 1302001, 2004782.
- 10-Formyltetrahydrofolate + 5-Amino-1-(5-Phospho-D-ribosyl)imidazole-4-carboxamide ⇌ 5-Formamido-1-(5-phospho-D-ribosyl)imidazole-4-carboxamide + 5,6,7,8-Tetrahydrofolate in the cytosol. phosphoribosylaminoimidazolecarboxamide formyltransferase (EC 2.1.2.3), encoded by ATIC. PMID 11948179, 14966129, 9378707.
- H2O + IMP ⇌ 5-Formamido-1-(5-phospho-D-ribosyl)imidazole-4-carboxamide in the cytosol. IMP cyclohydrolase (EC 3.5.4.10), encoded by ATIC. PMID 11948179, 14966129, 9378707.
- Adenosine + GTP → H+ + AMP + GDP in the cytosol. adenosine kinase, no gene assigned. PMID 16816105, 17403938.
- Adenosine + dGTP → H+ + AMP + dGDP in the cytosol. adenosine kinase, no gene assigned. PMID 16816105, 17403938.
- ATP + Inosine → ADP + H+ + IMP in the cytosol. insosine kinase (EC 2.7.1.73), no gene assigned.

Genes: ADSL, ATIC, PAICS, GART, PPAT, PFAS